# Cardiolipin Biosynthesis CL(a-13:0/a-17:0/i-19:0/i-19:0) (SMP0044534, PW045438)

Organism: Homo sapiens
Category: Disease

## Summary
Cardiolipin (CL) is an important component of the inner mitochondrial membrane where it constitutes about 20% of the total lipid composition. It is essential for the optimal function of numerous enzymes that are involved in mitochondrial energy metabolism. (Wikipedia) Cardiolipin biosynthesis occurs mainly in the mitochondria, but there also exists an alternative synthesis route for CDP-diacylglycerol that takes place in the endoplasmic reticulum. This second route may supplement this pathway. All membrane-localized enzymes are coloured dark green in the image. First, dihydroxyacetone phosphate (or glycerone phosphate) from glycolysis is used by the cytosolic enzyme glycerol-3-phosphate dehydrogenase [NAD(+)] to synthesize sn-glycerol 3-phosphate. Second, the mitochondrial outer membrane enzyme glycerol-3-phosphate acyltransferase esterifies an acyl-group to the sn-1 position of sn-glycerol 3-phosphate to form 1-acyl-sn-glycerol 3-phosphate (lysophosphatidic acid or LPA). Third, the enzyme 1-acyl-sn-glycerol-3-phosphate acyltransferase converts LPA into phosphatidic acid (PA or 1,2-diacyl-sn-glycerol 3-phosphate) by esterifying an acyl-group to the sn-2 position of the glycerol backbone. PA is then transferred to the inner mitochondrial membrane to continue cardiolipin synthesis. Fourth, magnesium-dependent phosphatidate cytidylyltransferase catalyzes the conversion of PA into CDP-diacylglycerol. Fifth, CDP-diacylglycerol--glycerol-3-phosphate 3-phosphatidyltransferase synthesizes phosphatidylglycerophosphate (PGP). Sixth, phosphatidylglycerophosphatase and protein-tyrosine phosphatase dephosphorylates PGP to form phosphatidylglycerol (PG). Last, cardiolipin synthase catalyzes the synthesis of cardiolipin by transferring a phosphatidyl group from a second CDP-diacylglycerol to PG. It requires a divalent metal cation cofactor. Newly synthesized cardiolipins undergo remodeling, a process carried out by the enzyme tafazzin. A mutated tafazzin gene disrupts this post-synthetic remodeling and causes Barth syndrome (BTHS), an X-linked human disease (PMID: 16973164). BTHS patients seem to lack acyl specificity and consequently, many potential cardiolipin species can exist (PMID: 16226238).

## Steps
1. NADH + Dihydroxyacetone phosphate + Hydrogen Ion => NAD + Glycerol 3-phosphate; catalysed by Glycerol-3-phosphate dehydrogenase [NAD(+)], cytoplasmic (GPD1)
2. Anteisotridecanoyl-CoA + Glycerol 3-phosphate => Coenzyme A + LPA(a-13:0/0:0); catalysed by Glycerol-3-phosphate acyltransferase 1, mitochondrial (GPAM)
3. Anteisoheptadecanoyl-CoA + LPA(a-13:0/0:0) => Coenzyme A + PA(a-13:0/a-17:0); catalysed by 1-acyl-sn-glycerol-3-phosphate acyltransferase epsilon (AGPAT5)
4. Cytidine triphosphate + PA(a-13:0/a-17:0) => CDP-DG(a-13:0/a-17:0) + Pyrophosphate; catalysed by Phosphatidate cytidylyltransferase 2 (CDS2); EC 2.7.7.41
5. CDP-DG(a-13:0/a-17:0) + Glycerol 3-phosphate => Cytidine monophosphate + PGP(a-13:0/a-17:0); catalysed by CDP-diacylglycerol--glycerol-3-phosphate 3-phosphatidyltransferase, mitochondrial (PGS1); EC 2.7.8.5
6. Water + PGP(a-13:0/a-17:0) => PG(a-13:0/a-17:0) + Phosphate; catalysed by Phosphatidylglycerophosphatase and protein-tyrosine phosphatase 1 (PTPMT1)
7. PG(a-13:0/a-17:0) + CDP-DG(i-19:0/i-19:0) => Cytidine monophosphate + CL(a-13:0/a-17:0/i-19:0/i-19:0); catalysed by Cardiolipin synthase (CRLS1)

## Linked pathways
Glycolysis via Dihydroxyacetone phosphate

## Proteins
Phosphatidate cytidylyltransferase 2 (CDS2, O95674); Cardiolipin synthase (CRLS1, Q9UJA2); CDP-diacylglycerol--glycerol-3-phosphate 3-phosphatidyltransferase, mitochondrial (PGS1, Q32NB8); Glycerol-3-phosphate acyltransferase 1, mitochondrial (GPAM, Q9HCL2); Glycerol-3-phosphate dehydrogenase [NAD(+)], cytoplasmic (GPD1, P21695); Phosphatidylglycerophosphatase and protein-tyrosine phosphatase 1 (PTPMT1, Q8WUK0); 1-acyl-sn-glycerol-3-phosphate acyltransferase epsilon (AGPAT5, Q9NUQ2)

## Metabolites
Anteisoheptadecanoyl-CoA; Anteisotridecanoyl-CoA; CDP-DG(a-13:0/a-17:0); CDP-DG(i-19:0/i-19:0); CL(a-13:0/a-17:0/i-19:0/i-19:0); Coenzyme A; Cytidine monophosphate; Cytidine triphosphate; Dihydroxyacetone phosphate; Glycerol 3-phosphate; Hydrogen Ion; LPA(a-13:0/0:0); NAD; NADH; PA(a-13:0/a-17:0); PG(a-13:0/a-17:0); PGP(a-13:0/a-17:0); Phosphate; Pyrophosphate; Water

## References
PMID 16678169, PMID 21173190, PMID 22409430, PMID 18238778, PMID 16460752, PMID 24549054, PMID 7772607, PMID 14702039, PMID 17974005